Acidithiobacillus ferrooxidans (Wenelen) (mathomics/ecosystem): Exchange and demand reactions
Organism: Acidithiobacillus ferrooxidans
23 reactions.

Boundary reactions, extracellular space, both ways: wen_H2CO3; wen_h; wen_Fe3; wen_Fe2; wen_NH4; wen_O2; wen_H2O; wen_Orthophosphate; wen_Thiosulfate; Fe2+; Fe3+.

Boundary reactions, extracellular space, leaves the system: wen_H2; wen_EPS-AFE; wen 4-Hydroxybenzyl alcohol; wen_H2S; wen_Sulfur; wen_Sulfate; wen_Tetrathionate; Sulfite.

Boundary reactions, extracellular space, closed by default: wen_N2; wen_Phosphonate; wen_Polyphosphate.

Boundary reactions, extracellular space, enters the system: wen_so4aa.